One subsystem of LPL_AU2 (Devlin-Moyer/macaw), a genome-scale metabolic model of Lactiplantibacillus plantarum WCFS1: 11 reactions and 22 genes.

1. 3,4-Dihydroxy-2-butanone-4-phosphate synthase, EC 4.1.99.12
   D-Ribulose 5-phosphate => 3,4-dihydroxy-2-butanone 4-phosphate + Formate + H+  (cytosol)
   Genes: lp_1437

2. Riboflavin synthase, EC 2.5.1.78, 2.5.1.9
   4-(1-D-Ribitylamino)-5-aminouracil + 3,4-dihydroxy-2-butanone 4-phosphate => 6,7-Dimethyl-8-(1-D-ribityl)lumazine + 2 H2O + Phosphate  (cytosol)
   Genes: lp_1438 and lp_1436

3. Riboflavin synthase, EC 2.5.1.9
   2 6,7-Dimethyl-8-(1-D-ribityl)lumazine => Riboflavin C17H20N4O6 + 4-(1-D-Ribitylamino)-5-aminouracil  (cytosol)
   Genes: lp_1438 and lp_1436

4. Flavin reductase, EC 1.5.1.30, 1.5.1.41
   H+ + NADPH + Riboflavin C17H20N4O6 => Reduced riboflavin + NADP+  (cytosol)
   Genes: (lp_0062) or (lp_2590) or (lp_2968) or (lp_0829)

5. Flavin reductase (NAD), EC 1.5.1.36, 1.5.1.41
   NADH + Riboflavin C17H20N4O6 + H+ => Reduced riboflavin + NAD+  (cytosol)
   Genes: (lp_0062) or (lp_2590) or (lp_2968)

6. Riboflavin kinase, EC 2.7.1.26
   ATP C10H12N5O13P3 + Riboflavin C17H20N4O6 => H+ + FMN C17H19N4O9P + ADP C10H12N5O10P2  (cytosol)
   Genes: (lp_0850) or (lp_2031)

7. FMN reductase, EC 1.5.1.-, 1.5.1.38, 1.5.1.39
   FMN C17H19N4O9P + H+ + NADPH => Reduced FMN + NADP+  (cytosol)
   Genes: (lp_0055) or (lp_3125) or (lp_0952) or (lp_1113) or (lp_2733) or (lp_2732) or (lp_0244) or (lp_3491) or (lp_0127) or (lp_1425) or (lp_1424) or (lp_3244)

8. FMN adenylyltransferase, EC 2.7.7.2
   ATP C10H12N5O13P3 + FMN C17H19N4O9P + H+ => FAD + Diphosphate  (cytosol)
   Genes: (lp_0850) or (lp_2031)

9. FMN reductase, EC 1.5.1.-, 1.5.1.36, 1.5.1.39
   FMN C17H19N4O9P + H+ + NADH => Reduced FMN + NAD+  (cytosol)
   Genes: lp_1350

10. 5-amino-6-(5-phosphoribosylamino)uracil reductase, EC 1.1.1.193
   NADPH + 5-Amino-6-(5'-phosphoribosylamino)uracil + H+ => 5-Amino-6-(5'-phosphoribitylamino)uracil + NADP+  (cytosol)
   Genes: lp_1438 and lp_1436

11. Pyrimidine phosphatase, EC 3.1.3.-, 3.1.3.104
   5-Amino-6-(5'-phosphoribitylamino)uracil + H2O => 4-(1-D-Ribitylamino)-5-aminouracil + Phosphate  (cytosol)
   Genes: lp_1438 and lp_1436

Subsystem: map00740